One subsystem of SRR9205581.asm1 (Gibbons-Lab/2021_microbiome_course_data), a genome-scale metabolic model of an organism or community that the file does not name: 6 reactions and 4 genes.
The model file names no subsystems; reactions are grouped by the subsystem or pathway that their identifiers have in BiGG, VMH, KEGG or MetaCyc, so a group may be only a fragment of its pathway.

- ATP [cytosol] + Fe(III)dicitrate [periplasm] + H2O [cytosol] → ADP [cytosol] + Fe(III)dicitrate [cytosol] + H+ [cytosol] + Phosphate [cytosol]. Iron transport from ferric dicitrate via ABC system  periplasm, encoded by k141_37_224 or k141_3_37 or (k141_37_222 and k141_37_224).
- 2 Citrate + Iron (Fe3+) ⇌ Fe(III)dicitrate in the cytosol. Ferric dicitrate chelation, spontaneous (no gene).
- Ferrypyoverdine P putida KT2440 specific [extracellular space] + H+ [periplasm] → Ferrypyoverdine P putida KT2440 specific [periplasm] + H+ [cytosol]. Ferrypioverdine  Pputida specific  Ton dependent transport, no gene assigned.
- 2 Ferrypyoverdine P putida KT2440 specific + Reduced pyrroloquinoline-quinone ⇌ 2 Fe2+ + 2 H+ + Pyrroloquinoline-quinone + 2 Pyoverdine P putida specific in the periplasm. Ferrypyoverdine  dissociation reduction  Pputida specific, no gene assigned.
- ATP [cytosol] + H2O [cytosol] + Pyoverdine P putida specific [periplasm] → ADP [cytosol] + H+ [cytosol] + Phosphate [cytosol] + Pyoverdine P putida specific [extracellular space]. Pyoverdine export system, encoded by k141_6_116.
- Iron (Fe3+) + Pyoverdine P putida specific ⇌ Ferrypyoverdine P putida KT2440 specific in the extracellular space. Ferripyoverdine complex formation  P putida KT2440 specific, spontaneous (no gene).

Genes: k141_37_224, k141_3_37, k141_37_222, k141_6_116

Subsystem: Iron uptake and metabolism